iJS2012_centralMets (SBRG/sbaas): Oxidative Phosphorylation
Organism: an organism or community that the file does not name
23 reactions.
The model file names no subsystems; reactions are grouped by the subsystem or pathway that their identifiers have in BiGG, VMH, KEGG or MetaCyc, so a group may be only a fragment of its pathway.

- 2 H+ [cytosol] + 0.5 O2 [cytosol] + Ubiquinol-8 [cytosol] → H2O [cytosol] + Ubiquinone-8 [cytosol] + 2 H+ [extracellular space]. Cytochrome oxidase bd (ubiquinol-8: 2 protons), no gene assigned.
- 2.5 H+ [cytosol] + 0.5 O2 [cytosol] + Ubiquinol-8 [cytosol] → H2O [cytosol] + Ubiquinone-8 [cytosol] + 2.5 H+ [extracellular space]. Cytochrome oxidase bo3 (ubiquinol-8: 4 protons), no gene assigned.
- Formate [cytosol] + 3 H+ [cytosol] + Ubiquinone-8 [cytosol] → CO2 [cytosol] + Ubiquinol-8 [cytosol] + 2 H+ [extracellular space]. Formate dehydrogenase (quinone-8: 2 protons) (EC 1.2.2.1), no gene assigned.
- Glycerol 3-phosphate + Ubiquinone-8 → Dihydroxyacetone phosphate + Ubiquinol-8 in the cytosol. Glycerol-3-phosphate dehydrogenase (ubiquinone-8), no gene assigned.
- 2-Demethylmenaquinone 8 + Glycerol 3-phosphate → 2-Demethylmenaquinol 8 + Dihydroxyacetone phosphate in the cytosol. Glycerol-3-phosphate dehydrogenase (demethylmenaquinone-8) (EC 1.1.99.5), no gene assigned.
- 2 H+ [cytosol] + Hydrogen [cytosol] + Ubiquinone-8 [cytosol] → Ubiquinol-8 [cytosol] + 2 H+ [extracellular space]. Hydrogenase (ubiquinone-8: 2 protons), no gene assigned.
- 2-Demethylmenaquinone 8 [cytosol] + 2 H+ [cytosol] + Hydrogen [cytosol] → 2-Demethylmenaquinol 8 [cytosol] + 2 H+ [extracellular space]. Hydrogenase (Demethylmenaquinone-8: 2 protons) (EC 1.18.99.1), no gene assigned.
- lac-D + Ubiquinone-8 → Pyruvate + Ubiquinol-8 in the cytosol. D-lactate dehydrogenase, no gene assigned.
- H2O + Pyruvate + Ubiquinone-8 → Acetate + CO2 + Ubiquinol-8 in the cytosol. Pyruvate oxidase, no gene assigned.
- H+ + Nicotinamide adenine dinucleotide - reduced + Ubiquinone-8 → Nicotinamide adenine dinucleotide + Ubiquinol-8 in the cytosol. NADH dehydrogenase (ubiquinone-8 ), no gene assigned.
- 2-Demethylmenaquinone 8 [cytosol] + 3.8 H+ [cytosol] + Nicotinamide adenine dinucleotide - reduced [cytosol] → 2-Demethylmenaquinol 8 [cytosol] + Nicotinamide adenine dinucleotide [cytosol] + 2.8 H+ [extracellular space]. NADH dehydrogenase (demethylmenaquinone-8 & 2.8 protons) (EC 1.6.5.3), no gene assigned.
- 2-Demethylmenaquinone 8 + H+ + Nicotinamide adenine dinucleotide - reduced → 2-Demethylmenaquinol 8 + Nicotinamide adenine dinucleotide in the cytosol. NADH dehydrogenase (demethylmenaquinone-8 & 0 protons), no gene assigned.
- 2 H+ [cytosol] + Nitrate [cytosol] + Ubiquinol-8 [cytosol] → H2O [cytosol] + Nitrite [cytosol] + Ubiquinone-8 [cytosol] + 2 H+ [extracellular space]. Nitrate reductase (Ubiquinol-8), no gene assigned.
- 5 H+ + 3 Nicotinamide adenine dinucleotide - reduced + Nitrite → 2 H2O + 3 Nicotinamide adenine dinucleotide + Ammonium in the cytosol. Nitrite Reductase (NADH) (EC 1.7.1.15, 1.7.1.4), no gene assigned.
- Flavin adenine dinucleotide oxidized + Succinate → Flavin adenine dinucleotide reduced + Fumarate in the cytosol. Succinate dehydrogenase (irreversible), no gene assigned.
- Nicotinamide adenine dinucleotide - reduced [cytosol] + Nicotinamide adenine dinucleotide phosphate [cytosol] + 2 H+ [extracellular space] → 2 H+ [cytosol] + Nicotinamide adenine dinucleotide [cytosol] + Nicotinamide adenine dinucleotide phosphate - reduced [cytosol]. NAD(P) transhydrogenase (EC 1.6.1.1), no gene assigned.
- H+ + Nicotinamide adenine dinucleotide phosphate - reduced + Oxidized thioredoxin → Nicotinamide adenine dinucleotide phosphate + Reduced thioredoxin in the cytosol. Thioredoxin reductase (NADPH) (EC 1.6.4.5, 1.8.1.9), no gene assigned.
- Formate [cytosol] + 3 H+ [cytosol] + Menaquinone 8 [cytosol] → CO2 [cytosol] + Menaquinol 8 [cytosol] + 2 H+ [extracellular space]. Formate Dehydrogenase (menaquinone-8: 2 protons) (EC 1.2.2.1), no gene assigned.
- 2 H+ [cytosol] + Menaquinol 8 [cytosol] + Nitrate [cytosol] → H2O [cytosol] + Menaquinone 8 [cytosol] + Nitrite [cytosol] + 2 H+ [extracellular space]. Nitrate reductase (Menaquinol-8), no gene assigned.
- Glycerol 3-phosphate + Menaquinone 8 → Dihydroxyacetone phosphate + Menaquinol 8 in the cytosol. Glycerol-3-phosphate dehydrogenase (menaquinone-8), no gene assigned.
- 2 H+ [cytosol] + Hydrogen [cytosol] + Menaquinone 8 [cytosol] → Menaquinol 8 [cytosol] + 2 H+ [extracellular space]. Hydrogenase (menaquinone8: 2 protons), no gene assigned.
- H+ + Menaquinone 8 + Nicotinamide adenine dinucleotide - reduced → Menaquinol 8 + Nicotinamide adenine dinucleotide in the cytosol. NADH dehydrogenase (menaquinone-8 & 0 protons), no gene assigned.
- 3 H+ [cytosol] + Menaquinone 8 [cytosol] + Nicotinamide adenine dinucleotide - reduced [cytosol] → Menaquinol 8 [cytosol] + Nicotinamide adenine dinucleotide [cytosol] + 2 H+ [extracellular space]. NADH dehydrogenase (menaquinone-8 & 2 protons) (EC 1.6.5.3), no gene assigned.